Path2Models BMID000000142372: Phosphonate and phosphinate metabolism
Organism: Staphylococcus aureus 08BA02176
1 reaction and 1 gene.
The model assigns no subsystems; reactions are grouped by the KEGG pathway of their KEGG reaction, so a group may be only a fragment of its pathway. Arrows are two-way because the pipeline did not curate directions.

- H(+) + CoA + N-acetyl demethylphosphinothricin ⇌ acetyl-CoA(4-) + demethyl-phosphinothricin in the intracellular. acetyl-CoA:demethylphosphinothricin N-acetyltransferase (EC 2.3.1.-), encoded by C248_2586.